# Cardiolipin Biosynthesis CL(15:0/a-17:0/a-21:0/22:0) (SMP0222724, PW224417)

Organism: Homo sapiens
Category: Metabolite Pathway / Metabolic

## Summary
Cardiolipin (CL) is an important component of the inner mitochondrial membrane where it constitutes about 20% of the total lipid composition. It is essential for the optimal function of numerous enzymes that are involved in mitochondrial energy metabolism (Wikipedia). Cardiolipin biosynthesis occurs mainly in the mitochondria, but there also exists an alternative synthesis route for CDP-diacylglycerol that takes place in the endoplasmic reticulum. This second route may supplement this pathway. All membrane-localized enzymes are coloured dark green in the image. First, dihydroxyacetone phosphate (or glycerone phosphate) from glycolysis is used by the cytosolic enzyme glycerol-3-phosphate dehydrogenase [NAD(+)] to synthesize sn-glycerol 3-phosphate. Second, the mitochondrial outer membrane enzyme glycerol-3-phosphate acyltransferase esterifies an acyl-group to the sn-1 position of sn-glycerol 3-phosphate to form 1-acyl-sn-glycerol 3-phosphate (lysophosphatidic acid or LPA). Third, the enzyme 1-acyl-sn-glycerol-3-phosphate acyltransferase converts LPA into phosphatidic acid (PA or 1,2-diacyl-sn-glycerol 3-phosphate) by esterifying an acyl-group to the sn-2 position of the glycerol backbone. PA is then transferred to the inner mitochondrial membrane to continue cardiolipin synthesis. Fourth, magnesium-dependent phosphatidate cytidylyltransferase catalyzes the conversion of PA into CDP-diacylglycerol. Fifth, CDP-diacylglycerol--glycerol-3-phosphate 3-phosphatidyltransferase synthesizes phosphatidylglycerophosphate (PGP). Sixth, phosphatidylglycerophosphatase and protein-tyrosine phosphatase dephosphorylates PGP to form phosphatidylglycerol (PG). Last, cardiolipin synthase catalyzes the synthesis of cardiolipin by transferring a phosphatidyl group from a second CDP-diacylglycerol to PG. It requires a divalent metal cation cofactor.

## Proteins
Glycerol-3-phosphate dehydrogenase [NAD(+)], cytoplasmic (GPD1, P21695); 1-Acyl-sn-glycerol-3-phosphate acyltransferase epsilon (AGPAT5, Q9NUQ2); Phosphatidate cytidylyltransferase 2 (CDS2, O95674); CDP-diacylglycerol--glycerol-3-phosphate 3-phosphatidyltransferase, mitochondrial (PGS1, Q32NB8); Phosphatidylglycerophosphatase and protein-tyrosine phosphatase 1 (PTPMT1, Q8WUK0); Cardiolipin synthase (CRLS1, Q9UJA2); Glycerol-3-phosphate acyltransferase

## Genes in the diagram
GPAM

## Metabolites
CDP-DG(15:0/15:0); Coenzyme A; Cytidine monophosphate; Cytidine triphosphate; Dihydroxyacetone phosphate; Glycerol 3-phosphate; Hydrogen Ion; LysoPA(15:0/0:0); NAD; NADH; Oleoyl-CoA; PA(15:0/15:0); PG(16:0/16:0); PGP(15:0/15:0); Phosphate; Pyrophosphate; Tetradecanoyl-CoA ; Water

## Reactions among these elements
1. Dihydroxyacetone phosphate + NADH => Glycerol 3-phosphate + NAD; enzyme: Glycerol-3-phosphate dehydrogenase [NAD(+)], cytoplasmic (GPD1)
2. CDP-DG(15:0/15:0) + Glycerol 3-phosphate => PGP(15:0/15:0) + Cytidine monophosphate; enzyme: CDP-diacylglycerol--glycerol-3-phosphate 3-phosphatidyltransferase, mitochondrial

## References
PMID 16678169, PMID 21173190, PMID 22409430, PMID 18238778, PMID 16460752, PMID 24549054, PMID 7772607, PMID 14702039, PMID 17974005